One subsystem of Pseudomonas_E_yamanorum_MAG_01_testmultiplegenomes (TheMEMOLab/SalmonMicrobialGenomeAtlas_SMGA), a genome-scale metabolic model of an organism or community that the file does not name: 28 reactions and 45 genes.
The model file names no subsystems; reactions are grouped by the subsystem or pathway that their identifiers have in BiGG, VMH, KEGG or MetaCyc, so a group may be only a fragment of its pathway.

- H2O + 3 H+ + Allophanate -> 2 CO2 + 2 Ammonium in the cytosol. urea 1 carboxylate amidohydrolase (EC 3.5.1.54), encoded by Pseudomonas_E_yamanorum_MAG_01__testmultiplegenomes.RAST.CDS.1422 or ((Pseudomonas_E_yamanorum_MAG_01__testmultiplegenomes.RAST.CDS.3127 or Pseudomonas_E_yamanorum_MAG_01__testmultiplegenomes.RAST.CDS.6) and (Pseudomonas_E_yamanorum_MAG_01__testmultiplegenomes.RAST.CDS.3126 or Pseudomonas_E_yamanorum_MAG_01__testmultiplegenomes.RAST.CDS.7)).
- H2O + L-Arginine -> Ammonium + L-Citrulline in the cytosol. L Arginine iminohydrolase (EC 3.5.3.6), encoded by Pseudomonas_E_yamanorum_MAG_01__testmultiplegenomes.RAST.CDS.2603.
- H2O + Naccitr_L <-> Acetate + L-Citrulline in the cytosol. N acetyl L citrulline amidohydrolase (EC 3.5.1.16), encoded by Pseudomonas_E_yamanorum_MAG_01__testmultiplegenomes.RAST.CDS.3356.
- H2O + N2-Acetyl-L-ornithine <-> Acetate + Ornithine in the cytosol. N2 Acetyl L ornithine amidohydrolase (EC 3.5.1.14, 3.5.1.16), encoded by Pseudomonas_E_yamanorum_MAG_01__testmultiplegenomes.RAST.CDS.3356.
- Ornithine -> Ammonium + L-Proline in the cytosol. L ornithine ammonia lyase cyclizing L proline forming (EC 4.3.1.12), encoded by Pseudomonas_E_yamanorum_MAG_01__testmultiplegenomes.RAST.CDS.2439.
- FAD + L-Proline <-> FADH2 + 1-Pyrroline-5-carboxylate in the cytosol. Proline dehydrogenase (EC 1.5.99.8), encoded by Pseudomonas_E_yamanorum_MAG_01__testmultiplegenomes.RAST.CDS.633.
- Carbamoyl phosphate + Ornithine -> H+ + Phosphate + L-Citrulline in the cytosol. Carbamoyl phosphate L ornithine carbamoyltransferase (EC 2.1.3.3), encoded by Pseudomonas_E_yamanorum_MAG_01__testmultiplegenomes.RAST.CDS.2604.
- L-Glutamate + N2-Acetyl-L-ornithine <-> N-Acetyl-L-glutamate + Ornithine in the cytosol. N2 Acetyl L ornithine L glutamate N acetyltransferase (EC 2.3.1.35), encoded by Pseudomonas_E_yamanorum_MAG_01__testmultiplegenomes.RAST.CDS.599.
- Succinyl-CoA + L-Arginine -> H+ + CoA + N2-Succinyl-L-arginine in the cytosol. succinyl CoA L arginine N2 succinyltransferase (EC 2.3.1.109), encoded by Pseudomonas_E_yamanorum_MAG_01__testmultiplegenomes.RAST.CDS.2250 or Pseudomonas_E_yamanorum_MAG_01__testmultiplegenomes.RAST.CDS.2249.
- 2 H2O + 2 H+ + N2-Succinyl-L-arginine -> CO2 + 2 Ammonium + N2-Succinyl-L-ornithine in the cytosol. N2 succinyl L arginine iminohydrolase decarboxylating (EC 2.6.1.69, 3.5.3.23), encoded by Pseudomonas_E_yamanorum_MAG_01__testmultiplegenomes.RAST.CDS.2247.
- 2-Oxoglutarate + N2-Succinyl-L-ornithine <-> L-Glutamate + N2-Succinyl-L-glutamate 5-semialdehyde in the cytosol. N2 succinyl L ornithine 2 oxoglutarate 5 aminotransferase (EC 2.6.1.13, 2.6.1.81), encoded by Pseudomonas_E_yamanorum_MAG_01__testmultiplegenomes.RAST.CDS.2251.
- L-Glutamate + Acetyl-CoA -> H+ + CoA + N-Acetyl-L-glutamate in the cytosol. acetyl CoA L glutamate N acetyltransferase (EC 2.3.1.1), encoded by Pseudomonas_E_yamanorum_MAG_01__testmultiplegenomes.RAST.CDS.599 or (Pseudomonas_E_yamanorum_MAG_01__testmultiplegenomes.RAST.CDS.176 or Pseudomonas_E_yamanorum_MAG_01__testmultiplegenomes.RAST.CDS.1458 or Pseudomonas_E_yamanorum_MAG_01__testmultiplegenomes.RAST.CDS.2577 or Pseudomonas_E_yamanorum_MAG_01__testmultiplegenomes.RAST.CDS.516 or Pseudomonas_E_yamanorum_MAG_01__testmultiplegenomes.RAST.CDS.2373 or Pseudomonas_E_yamanorum_MAG_01__testmultiplegenomes.RAST.CDS.1237 or Pseudomonas_E_yamanorum_MAG_01__testmultiplegenomes.RAST.CDS.3213 or Pseudomonas_E_yamanorum_MAG_01__testmultiplegenomes.RAST.CDS.3002 or Pseudomonas_E_yamanorum_MAG_01__testmultiplegenomes.RAST.CDS.1924 or Pseudomonas_E_yamanorum_MAG_01__testmultiplegenomes.RAST.CDS.892 or Pseudomonas_E_yamanorum_MAG_01__testmultiplegenomes.RAST.CDS.3492).
- H2O + N2-Succinyl-L-glutamate <-> L-Glutamate + Succinate in the cytosol. N succinyl L glutamate amidohydrolase (EC 3.5.1.96), encoded by Pseudomonas_E_yamanorum_MAG_01__testmultiplegenomes.RAST.CDS.2245.
- 2-Oxoglutarate + N2-Acetyl-L-ornithine <-> L-Glutamate + N-Acetyl-L-glutamate 5-semialdehyde in the cytosol. N2 Acetyl L ornithine 2 oxoglutarate aminotransferase (EC 2.6.1.11), encoded by Pseudomonas_E_yamanorum_MAG_01__testmultiplegenomes.RAST.CDS.992.
- H2O + Gamma-glutamyl-gamma aminobutyric acid <-> L-Glutamate + 4-Aminobutanoate in the cytosol. 4 Glutamylaminobutanoate amidohydrolase (EC 3.5.1.94), encoded by Pseudomonas_E_yamanorum_MAG_01__testmultiplegenomes.RAST.CDS.2471.
- H2O + NAD+ + N2-Succinyl-L-glutamate 5-semialdehyde -> 2 H+ + NADH + N2-Succinyl-L-glutamate in the cytosol. N succinyl L glutamate 5 semialdehyde NAD plus oxidoreductase (EC 1.2.1.-, 1.2.1.71), encoded by Pseudomonas_E_yamanorum_MAG_01__testmultiplegenomes.RAST.CDS.2248.
- H2O + Agmatine -> Ammonium + ncptrc in the cytosol. Agmatine iminohydrolase (EC 3.5.3.12), encoded by Pseudomonas_E_yamanorum_MAG_01__testmultiplegenomes.RAST.CDS.2873.
- H2O + 2 H+ + ncptrc -> CO2 + Ammonium + Putrescine in the cytosol. N Carbamoylputrescine amidohydrolase (EC 3.5.1.53), encoded by Pseudomonas_E_yamanorum_MAG_01__testmultiplegenomes.RAST.CDS.1656 or Pseudomonas_E_yamanorum_MAG_01__testmultiplegenomes.RAST.CDS.2872.
- H+ + NADPH + Putrescine + L-Aspartate 4-semialdehyde <-> H2O + NADP+ + Carboxyspermidine in the cytosol. carboxyspermidine NADP plus oxidoreductase (EC 1.5.1.-, 1.5.1.43), encoded by Pseudomonas_E_yamanorum_MAG_01__testmultiplegenomes.RAST.CDS.3223.
- H+ + Carboxyspermidine -> CO2 + Spermidine in the cytosol. carboxyspermidine carboxy lyase spermidine forming (EC 4.1.1.-, 4.1.1.96), encoded by Pseudomonas_E_yamanorum_MAG_01__testmultiplegenomes.RAST.CDS.3222.
- H2O + NADP+ + 4-Aminobutanal -> 2 H+ + NADPH + 4-Aminobutanoate in the cytosol. 4 Aminobutyraldehyde NAD plus oxidoreductase (EC 1.2.1.3), encoded by Pseudomonas_E_yamanorum_MAG_01__testmultiplegenomes.RAST.CDS.1691 or Pseudomonas_E_yamanorum_MAG_01__testmultiplegenomes.RAST.CDS.1696 or Pseudomonas_E_yamanorum_MAG_01__testmultiplegenomes.RAST.CDS.278 or Pseudomonas_E_yamanorum_MAG_01__testmultiplegenomes.RAST.CDS.2228.
- H2O + NAD+ + 4-Aminobutanal -> 2 H+ + NADH + 4-Aminobutanoate in the cytosol. 4 aminobutanal NAD plus 1 oxidoreductase (EC 1.2.1.-, 1.2.1.19, 1.2.1.3), encoded by (Pseudomonas_E_yamanorum_MAG_01__testmultiplegenomes.RAST.CDS.2228 or Pseudomonas_E_yamanorum_MAG_01__testmultiplegenomes.RAST.CDS.278 or Pseudomonas_E_yamanorum_MAG_01__testmultiplegenomes.RAST.CDS.1696 or Pseudomonas_E_yamanorum_MAG_01__testmultiplegenomes.RAST.CDS.1691) or Pseudomonas_E_yamanorum_MAG_01__testmultiplegenomes.RAST.CDS.3531.
- H2O + H+ + Creatinine <-> Ammonium + methhydntn in the cytosol. Creatinine iminohydrolase (EC 3.5.4.1, 3.5.4.21), encoded by Pseudomonas_E_yamanorum_MAG_01__testmultiplegenomes.RAST.CDS.3051.
- H2O + 4 Guanidinobutanamide -> Ammonium + 4gubut in the cytosol. 4 Guanidinobutanamide amidohydrolase (EC 3.5.1.4), encoded by Pseudomonas_E_yamanorum_MAG_01__testmultiplegenomes.RAST.CDS.1083.
- H+ + NADPH + L-Glutamate 5-phosphate -> Phosphate + NADP+ + L-Glutamate 5-semialdehyde in the cytosol. L glutamate 5 semialdehyde NADP plus 5 oxidoreductase phosphorylating (EC 1.2.1.41), encoded by Pseudomonas_E_yamanorum_MAG_01__testmultiplegenomes.RAST.CDS.2620.
- H2O + NAD+ + L-Glutamate 5-semialdehyde -> 2 H+ + NADH + L-Glutamate in the cytosol. L Glutamate 5 semialdehyde NAD plus oxidoreductase (EC 1.2.1.88, 1.5.1.12), encoded by Pseudomonas_E_yamanorum_MAG_01__testmultiplegenomes.RAST.CDS.633.
- L-Glutamate 5-semialdehyde -> H2O + H+ + 1-Pyrroline-5-carboxylate in the cytosol. R03314, encoded by unknown gene.
- H+ + NADPH + N-Acetyl-L-glutamyl 5-phosphate -> Phosphate + NADP+ + N-Acetyl-L-glutamate 5-semialdehyde in the cytosol. N acetyl L glutamate 5 semialdehyde NADP plus 5 oxidoreductase phosphrylating (EC 1.2.1.38), encoded by Pseudomonas_E_yamanorum_MAG_01__testmultiplegenomes.RAST.CDS.2822 or Pseudomonas_E_yamanorum_MAG_01__testmultiplegenomes.RAST.CDS.1436.

Subsystem: Arginine and proline metabolism